One subsystem of GCA_900200035.1 (dienerlab/2026_strain_course), a genome-scale metabolic model of an organism or community that the file does not name: 21 reactions and 19 genes.

reaction | equation | compartment | EC | gene rule | PMID
Ethanol:NAD+ oxidoreductase | NAD + Ethanol <=> H+ + NADH + Acetaldehyde | cytosol | 1.1.1.1 | FZTC01000006_1_37 or FZTC01000009_1_76 or FZTC01000010_1_87 or FZTC01000012_1_157 or FZTC01000014_1_18 or FZTC01000018_1_14 or FZTC01000018_1_22 or FZTC01000019_1_132 or FZTC01000019_1_240 or FZTC01000019_1_787 or FZTC01000022_1_315 or FZTC01000023_1_36 | -
acetaldehyde:NAD+ oxidoreductase (CoA-acetylating) | NAD + CoA + Acetaldehyde <=> H+ + NADH + Acetyl-CoA | cytosol | 1.2.1.10 | FZTC01000019_1_722 or FZTC01000019_1_787 or FZTC01000022_1_317 | -
pyruvate ferredoxin oxidoreductase | H+ + CO2 + Acetyl-CoA + 2 Reducedferredoxin <=> Pyruvate + CoA + 2 Oxidizedferredoxin | cytosol | 1.2.7.1 | - | -
Glycerol:NAD+ oxidoreductase | NAD + Glycerol <=> H+ + NADH + D-Glyceraldehyde | cytosol | 1.1.1.1 | FZTC01000006_1_37 or FZTC01000009_1_76 or FZTC01000010_1_87 or FZTC01000012_1_157 or FZTC01000014_1_18 or FZTC01000015_1_1 or FZTC01000015_1_780 or FZTC01000017_1_269 or FZTC01000018_1_14 or FZTC01000018_1_22 or FZTC01000019_1_132 or FZTC01000019_1_240 or FZTC01000019_1_787 or FZTC01000022_1_271 or FZTC01000022_1_315 or FZTC01000023_1_36 or FZTC01000034_1_176 | -
butanal:NAD+ oxidoreductase (CoA-acylating) | NAD + CoA + Butanal <=> H+ + NADH + Butyryl-CoA | cytosol | 1.2.1.10 | FZTC01000019_1_722 or FZTC01000019_1_787 or FZTC01000022_1_317 | -
Retinol:NAD+ oxidoreductase | NAD + Retinol <=> H+ + NADH + Retinal | cytosol | 1.1.1.1 | FZTC01000006_1_37 or FZTC01000009_1_76 or FZTC01000010_1_87 or FZTC01000012_1_157 or FZTC01000014_1_18 or FZTC01000018_1_14 or FZTC01000018_1_22 or FZTC01000019_1_132 or FZTC01000019_1_240 or FZTC01000019_1_787 or FZTC01000022_1_315 or FZTC01000023_1_36 | -
(R)-Mevalonate:NAD+ oxidoreductase | NADH + Mevaldate => NAD + Mevalonic acid | cytosol | 1.1.1.1 | FZTC01000006_1_37 or FZTC01000009_1_76 or FZTC01000010_1_87 or FZTC01000012_1_157 or FZTC01000014_1_18 or FZTC01000018_1_14 or FZTC01000018_1_22 or FZTC01000019_1_132 or FZTC01000019_1_240 or FZTC01000019_1_787 or FZTC01000022_1_315 or FZTC01000023_1_36 | -
Propane-1,3-diol:NAD+ 1-oxidoreductase | H+ + NADH + Propanal <=> NAD + Optal | cytosol | 1.1.1.1 | FZTC01000006_1_37 or FZTC01000009_1_76 or FZTC01000010_1_87 or FZTC01000012_1_157 or FZTC01000014_1_18 or FZTC01000018_1_14 or FZTC01000018_1_22 or FZTC01000019_1_132 or FZTC01000019_1_240 or FZTC01000019_1_787 or FZTC01000022_1_315 or FZTC01000023_1_36 | -
Phenylethylalcohol:NAD+ oxidoreductase | NAD + 2-phenylethanol <=> H+ + NADH + alpha-Tolualdehyde | cytosol | 1.1.1.1 | FZTC01000006_1_37 or FZTC01000009_1_76 or FZTC01000010_1_87 or FZTC01000012_1_157 or FZTC01000014_1_18 or FZTC01000018_1_14 or FZTC01000018_1_22 or FZTC01000019_1_132 or FZTC01000019_1_240 or FZTC01000019_1_787 or FZTC01000022_1_315 or FZTC01000023_1_36 | -
4-Hydroxyphenylethanol:NAD+ oxidoreductase | NAD + Tyrosol <=> H+ + NADH + 4-Hydroxyphenylacetaldehyde | cytosol | 1.1.1.1 | FZTC01000006_1_37 or FZTC01000009_1_76 or FZTC01000010_1_87 or FZTC01000012_1_157 or FZTC01000014_1_18 or FZTC01000018_1_14 or FZTC01000018_1_22 or FZTC01000019_1_132 or FZTC01000019_1_240 or FZTC01000019_1_787 or FZTC01000022_1_315 or FZTC01000023_1_36 | -
rxn03282 | NAD + 5beta-Cholestane-3alpha,7alpha,26-triol <=> H+ + NADH + 3alpha,7alpha-Dihydroxy-5beta-cholestan-26-al | cytosol | 1.1.1.1 | FZTC01000006_1_37 or FZTC01000009_1_76 or FZTC01000010_1_87 or FZTC01000012_1_157 or FZTC01000014_1_18 or FZTC01000018_1_14 or FZTC01000018_1_22 or FZTC01000019_1_132 or FZTC01000019_1_240 or FZTC01000019_1_787 or FZTC01000022_1_315 or FZTC01000023_1_36 | -
3,4-Dihydroxyphenylethyleneglycol:NAD+ oxidoreductase | NAD + 3,4-Dihydroxyphenylethyleneglycol <=> H+ + NADH + 3,4-Dihydroxymandelaldehyde | cytosol | 1.1.1.1 | FZTC01000006_1_37 or FZTC01000009_1_76 or FZTC01000010_1_87 or FZTC01000012_1_157 or FZTC01000014_1_18 or FZTC01000018_1_14 or FZTC01000018_1_22 or FZTC01000019_1_132 or FZTC01000019_1_240 or FZTC01000019_1_787 or FZTC01000022_1_315 or FZTC01000023_1_36 | -
3-Methylbutanol:NAD(P) oxidoreductase | NAD + Isoamyl alcohol <=> H+ + NADH + 3-Methylbutanal | cytosol | 1.1.1.1 | FZTC01000006_1_37 or FZTC01000009_1_76 or FZTC01000010_1_87 or FZTC01000012_1_157 or FZTC01000014_1_18 or FZTC01000018_1_14 or FZTC01000018_1_22 or FZTC01000019_1_132 or FZTC01000019_1_240 or FZTC01000019_1_787 or FZTC01000022_1_315 or FZTC01000023_1_36 | -
1-hydroxymethylnaphthalene:NAD+ oxidoreductase | NAD + 1-Naphthalenemethanol <=> H+ + NADH + 1-Naphthaldehyde | cytosol | 1.1.1.1 | FZTC01000006_1_37 or FZTC01000009_1_76 or FZTC01000010_1_87 or FZTC01000012_1_157 or FZTC01000014_1_18 or FZTC01000018_1_14 or FZTC01000018_1_22 or FZTC01000019_1_132 or FZTC01000019_1_240 or FZTC01000019_1_787 or FZTC01000022_1_315 or FZTC01000023_1_36 | -
(2-naphthyl)methanol:NAD+ oxidoreductase | NAD + (2-Naphthyl)methanol <=> H+ + NADH + 2-Naphthaldehyde | cytosol | 1.1.1.1 | FZTC01000006_1_37 or FZTC01000009_1_76 or FZTC01000010_1_87 or FZTC01000012_1_157 or FZTC01000014_1_18 or FZTC01000018_1_14 or FZTC01000018_1_22 or FZTC01000019_1_132 or FZTC01000019_1_240 or FZTC01000019_1_787 or FZTC01000022_1_315 or FZTC01000023_1_36 | -
Trichloroethanol:NAD+ oxidoreductase | H+ + NADH + Chloral hydrate => H2O + NAD + Trichloroethanol | cytosol | 1.1.1.1 | FZTC01000006_1_37 or FZTC01000009_1_76 or FZTC01000010_1_87 or FZTC01000012_1_157 or FZTC01000014_1_18 or FZTC01000018_1_14 or FZTC01000018_1_22 or FZTC01000019_1_132 or FZTC01000019_1_240 or FZTC01000019_1_787 or FZTC01000022_1_315 or FZTC01000023_1_36 | -
alcophosphamide:NAD+ oxidoreductase | H+ + NADH + Aldophosphamide <=> NAD + Alcophosphamide | cytosol | 1.1.1.1 | FZTC01000006_1_37 or FZTC01000009_1_76 or FZTC01000010_1_87 or FZTC01000012_1_157 or FZTC01000014_1_18 or FZTC01000018_1_14 or FZTC01000018_1_22 or FZTC01000019_1_132 or FZTC01000019_1_240 or FZTC01000019_1_787 or FZTC01000022_1_315 or FZTC01000023_1_36 | -
2-phenyl-1,3-propanediol monocarbamate:NAD+ oxidoreductase | NAD + 2-Phenyl-1,3-propanediol monocarbamate <=> H+ + NADH + 3-Carbamoyl-2-phenylpropionaldehyde | cytosol | 1.1.1.1 | FZTC01000006_1_37 or FZTC01000009_1_76 or FZTC01000010_1_87 or FZTC01000012_1_157 or FZTC01000014_1_18 or FZTC01000018_1_14 or FZTC01000018_1_22 or FZTC01000019_1_132 or FZTC01000019_1_240 or FZTC01000019_1_787 or FZTC01000022_1_315 or FZTC01000023_1_36 | -
4-hydroxy-5-phenyltetrahydro-1,3-oxazin-2-one:NAD+ oxidoreductase | NAD + 4-Hydroxy-5-phenyltetrahydro-1,3-oxazin-2-one <=> H+ + NADH + 5-Phenyl-1,3-oxazinane-2,4-dione | cytosol | 1.1.1.1 | FZTC01000006_1_37 or FZTC01000009_1_76 or FZTC01000010_1_87 or FZTC01000012_1_157 or FZTC01000014_1_18 or FZTC01000018_1_14 or FZTC01000018_1_22 or FZTC01000019_1_132 or FZTC01000019_1_240 or FZTC01000019_1_787 or FZTC01000022_1_315 or FZTC01000023_1_36 | -
trans-3-Chloro-2-propene-1-ol:NAD+ oxidoreductase | NAD + trans-3-Chloro-2-propene-1-ol <=> H+ + NADH + 3-Chloroallyl aldehyde | cytosol | 1.1.1.1 | FZTC01000006_1_37 or FZTC01000009_1_76 or FZTC01000010_1_87 or FZTC01000012_1_157 or FZTC01000014_1_18 or FZTC01000018_1_14 or FZTC01000018_1_22 or FZTC01000019_1_132 or FZTC01000019_1_240 or FZTC01000019_1_787 or FZTC01000022_1_315 or FZTC01000023_1_36 | -
cis-3-Chloro-2-propene-1-ol:NAD+ oxidoreductase | NAD + cis-3-Chloro-2-propene-1-ol <=> H+ + NADH + cis-3-Chloroallyl aldehyde | cytosol | 1.1.1.1 | FZTC01000006_1_37 or FZTC01000009_1_76 or FZTC01000010_1_87 or FZTC01000012_1_157 or FZTC01000014_1_18 or FZTC01000018_1_14 or FZTC01000018_1_22 or FZTC01000019_1_132 or FZTC01000019_1_240 or FZTC01000019_1_787 or FZTC01000022_1_315 or FZTC01000023_1_36 | -

Genes: FZTC01000019_1_722, FZTC01000019_1_787, FZTC01000022_1_317, FZTC01000006_1_37, FZTC01000009_1_76, FZTC01000010_1_87, FZTC01000012_1_157, FZTC01000014_1_18, FZTC01000018_1_14, FZTC01000018_1_22, FZTC01000019_1_132, FZTC01000019_1_240, FZTC01000022_1_315, FZTC01000023_1_36, FZTC01000015_1_1, FZTC01000015_1_780, FZTC01000017_1_269, FZTC01000022_1_271, FZTC01000034_1_176

Subsystem: pyruvate fermentation to ethanol III